Pantoea.dispersa_11_model (LanCong07/maize): Exchange and demand reactions
Organism: Pantoea dispersa
2 reactions.

Boundary reactions, cytosol, both ways: L-Glutamate.

Boundary reactions, cytosol, leaves the system: 4-Hydroxy-benzyl alcohol.